Pathway: Biosynthesis of secondary metabolites - Tachyglossus aculeatus (Australian echidna) (part 3 of 3)
KEGG pathway tacu01110
Organism: Tachyglossus aculeatus (Australian echidna) (Eukaryotes > Animals > Mammals > Monotremata)
Projected from a reference pathway through KEGG orthologs, so not all of it need apply to this organism.
Only part of this genome's gene assignments is listed here.

## Further reactions
* N6-(L-1,3-Dicarboxypropyl)-L-lysine <=> L-Lysine. N6-(L-1,3-Dicarboxypropyl)-L-lysine + NADP+ + H2O <=> L-Lysine + 2-Oxoglutarate + NADPH + H+ (R00716, EC 1.5.1.8). Catalysed by alpha-aminoadipic semialdehyde synthase: AASS.
* L-2-Aminoadipate <=> L-2-Aminoadipate 6-semialdehyde. L-2-Aminoadipate 6-semialdehyde + NAD+ + H2O <=> L-2-Aminoadipate + NADH + H+ (R03102, EC 1.2.1.31). Catalysed by aldehyde dehydrogenase family 7 member A1: ALDH7A1.
* L-2-Aminoadipate <=> L-2-Aminoadipate 6-semialdehyde. L-2-Aminoadipate 6-semialdehyde + NADP+ + H2O <=> L-2-Aminoadipate + NADPH + H+ (R03103, EC 1.2.1.31). Catalysed by aldehyde dehydrogenase family 7 member A1: ALDH7A1.
* Cephalosporin C <=> (7R)-7-(5-Carboxy-5-oxopentanoyl)aminocephalosporinate. Cephalosporin C + H2O + Oxygen <=> (7R)-7-(5-Carboxy-5-oxopentanoyl)aminocephalosporinate + Ammonia + Hydrogen peroxide (R07400, EC 1.4.3.3). Catalysed by D-amino-acid oxidase: DAO (119941928).
* S-Adenosyl-L-methionine <=> S-Adenosylmethioninamine. S-Adenosyl-L-methionine + H+ <=> S-Adenosylmethioninamine + CO2 (R00178, EC 4.1.1.50). Catalysed by S-adenosylmethionine decarboxylase: AMD1 (119940619).
* L-Arginine <=> Urea + L-Ornithine. L-Arginine + H2O <=> L-Ornithine + Urea (R00551, EC 3.5.3.1). Catalysed by arginase: ARG1 (119923097), ARG2 (119944493).
* L-Arginine <=> L-Citrulline. 2 L-Arginine + 4 Oxygen + 3 NADPH + 3 H+ <=> 2 Nitric oxide + 2 L-Citrulline + 3 NADP+ + 4 H2O (R00557, EC 1.14.13.39). Catalysed by nitric-oxide synthase, brain: NOS1 (119942806); nitric-oxide synthase, inducible: NOS2 (119939281); nitric-oxide synthase, endothelial: NOS3 (119936164).
* L-Arginine <=> Agmatine. L-Arginine <=> Agmatine + CO2 (R00566, EC 4.1.1.19). Catalysed by arginine decarboxylase: AZIN2 (119938050).
* Propanoyl-CoA <=> (S)-Methylmalonyl-CoA. ATP + Propanoyl-CoA + HCO3- <=> ADP + Orthophosphate + (S)-Methylmalonyl-CoA (R01859, EC 6.4.1.3). Catalysed by propionyl-CoA carboxylase alpha subunit: PCCA (119939407); propionyl-CoA carboxylase beta subunit: PCCB (119926466).
* Isocitrate <=> 2-Oxoglutarate. Isocitrate + NAD+ <=> 2-Oxoglutarate + CO2 + NADH + H+ (R00709, EC 1.1.1.41). Catalysed by isocitrate dehydrogenase (NAD+): IDH3B (119926504), IDH3G (119930034), IDH3A (119945926).
* Isocitrate <=> Oxalosuccinate. Isocitrate + NADP+ <=> Oxalosuccinate + NADPH + H+ (R01899, EC 1.1.1.42). Catalysed by isocitrate dehydrogenase: IDH1 (119945398), IDH2 (119946017).
* Oxalosuccinate <=> 2-Oxoglutarate. Oxalosuccinate <=> 2-Oxoglutarate + CO2 (R00268, EC 1.1.1.42). Catalysed by isocitrate dehydrogenase: IDH1, IDH2.
* (S)-Malate <=> Fumarate. (S)-Malate <=> Fumarate + H2O (R01082, EC 4.2.1.2). Catalysed by fumarate hydratase, class II: FH (119940931).
* D-Glucose 1-phosphate <=> alpha-D-Glucose 6-phosphate (R00959, EC 5.4.2.2). Catalysed by phosphoglucomutase: PGM1 (119933471); phosphoglucomutase / phosphopentomutase: PGM2 (119933405).
* alpha-D-Glucose 6-phosphate <=> beta-D-Glucose 6-phosphate (R02739, EC 5.3.1.9). Catalysed by glucose-6-phosphate isomerase: GPI (119934272).
* beta-D-Glucose 6-phosphate <=> D-Glucono-1,5-lactone 6-phosphate. beta-D-Glucose 6-phosphate + NADP+ <=> D-Glucono-1,5-lactone 6-phosphate + NADPH + H+ (R02736, EC 1.1.1.363, 1.1.1.49). Catalysed by glucose-6-phosphate 1-dehydrogenase: G6PD (119929907); hexose-6-phosphate dehydrogenase: H6PD (119928944).
* D-Glucono-1,5-lactone 6-phosphate <=> 6-Phospho-D-gluconate. D-Glucono-1,5-lactone 6-phosphate + H2O <=> 6-Phospho-D-gluconate (R02035, EC 3.1.1.31). Catalysed by 6-phosphogluconolactonase: PGLS (119949691); hexose-6-phosphate dehydrogenase: H6PD.
* 6-Phospho-D-gluconate <=> D-Ribulose 5-phosphate. 6-Phospho-D-gluconate + NADP+ <=> D-Ribulose 5-phosphate + CO2 + NADPH + H+ (R01528, EC 1.1.1.44). Catalysed by 6-phosphogluconate dehydrogenase: PGD (119928355).
* 6-Phospho-D-gluconate <=> D-Ribulose 5-phosphate. 6-Phospho-D-gluconate + NAD+ <=> D-Ribulose 5-phosphate + CO2 + NADH + H+ (R10221, EC 1.1.1.343). Catalysed by 6-phosphogluconate dehydrogenase: PGD.
* beta-D-Glucose 6-phosphate <=> D-Glucono-1,5-lactone 6-phosphate. beta-D-Glucose 6-phosphate + NAD+ <=> D-Glucono-1,5-lactone 6-phosphate + NADH + H+ (R10907, EC 1.1.1.363). Catalysed by glucose-6-phosphate 1-dehydrogenase: G6PD.
* alpha-D-Glucose 6-phosphate <=> beta-D-Fructose 6-phosphate (R02740, EC 5.3.1.9). Catalysed by glucose-6-phosphate isomerase: GPI.
* alpha-D-Glucose 6-phosphate <=> D-Fructose 6-phosphate (R13199, EC 5.3.1.9). Catalysed by glucose-6-phosphate isomerase: GPI.
* D-Glucose 1-phosphate <=> D-Glucose 6-phosphate (R08639, EC 5.4.2.2). Catalysed by phosphoglucomutase: PGM1.
* D-Glucose 6-phosphate <=> D-Glucose. ATP + D-Glucose <=> ADP + D-Glucose 6-phosphate (R00299, EC 2.7.1.1, 2.7.1.2). Catalysed by hexokinase: HK1 (119925469), HKDC1 (119925527), 119928684, HK3 (119949363); glucokinase: GCK (119934110).
* D-Glucono-1,5-lactone <=> D-Gluconic acid. D-Glucono-1,5-lactone + H2O <=> D-Gluconic acid (R01519, EC 3.1.1.17). Catalysed by gluconolactonase: RGN (119937640).
* D-Gluconic acid <=> 6-Phospho-D-gluconate. ATP + D-Gluconic acid <=> ADP + 6-Phospho-D-gluconate (R01737, EC 2.7.1.12). Catalysed by gluconokinase: IDNK (119948076).
* D-Glucose 6-phosphate <=> D-Glucose. D-Glucose 6-phosphate + H2O <=> D-Glucose + Orthophosphate (R00303, EC 3.1.3.9). Catalysed by glucose-6-phosphatase: G6PC2 (119932593), G6PC3 (119934884), G6PC1 (119935220).
* D-Glucose 6-phosphate <=> D-Fructose 6-phosphate (R00771, EC 5.3.1.9). Catalysed by glucose-6-phosphate isomerase: GPI.
* D-Glucose 6-phosphate <=> 1D-myo-Inositol 3-phosphate (R07324, EC 5.5.1.4). Catalysed by myo-inositol-1-phosphate synthase: ISYNA1 (119950454).
* 1D-myo-Inositol 3-phosphate <=> myo-Inositol. 1D-myo-Inositol 3-phosphate + H2O <=> myo-Inositol + Orthophosphate (R01187, EC 3.1.3.25). Catalysed by myo-inositol-1(or 4)-monophosphatase: IMPA2 (119928407), IMPA1 (119945575).
* Starch <=> D-Glucose 1-phosphate. Starch + Orthophosphate <=> Amylose + D-Glucose 1-phosphate (R02111, EC 2.4.1.1). Catalysed by glycogen phosphorylase: PYGB (119932160), PYGL (119936804), PYGM (119943375); glycogen debranching enzyme: AGL (119926603).
* Starch <=> Maltose + Dextrin. Starch <=> Dextrin + Maltose (R02112, EC 3.2.1.1). Catalysed by alpha-amylase: 119926616.
* Maltodextrin <=> Maltose. Maltodextrin + H2O <=> Maltose (R11262, EC 3.2.1.1). Catalysed by alpha-amylase: 119926616.
* alpha,alpha-Trehalose <=> D-Glucose. alpha,alpha-Trehalose + H2O <=> 2 D-Glucose (R00010, EC 3.2.1.28). Catalysed by alpha,alpha-trehalase: TREH (119934562).
* Succinate <=> Succinyl-CoA. GTP + Succinate + CoA <=> GDP + Orthophosphate + Succinyl-CoA (R00432, EC 6.2.1.4). Catalysed by succinyl-CoA synthetase alpha subunit: SUCLG1 (119933352); succinyl-CoA synthetase beta subunit: SUCLA2 (119941550), SUCLG2 (119950394).
* Succinate <=> Succinyl-CoA. ITP + Succinate + CoA <=> IDP + Orthophosphate + Succinyl-CoA (R00727, EC 6.2.1.4). Catalysed by succinyl-CoA synthetase alpha subunit: SUCLG1; succinyl-CoA synthetase beta subunit: SUCLA2, SUCLG2.
* Succinate <=> Fumarate. Quinone + Succinate <=> Hydroquinone + Fumarate (R02164, EC 1.3.5.1). Catalysed by succinate dehydrogenase (ubiquinone) flavoprotein subunit: SDHA (119949231); succinate dehydrogenase (ubiquinone) iron-sulfur subunit: SDHB (119928704); succinate dehydrogenase (ubiquinone) cytochrome b560 subunit: SDHC (119947106); succinate dehydrogenase (ubiquinone) membrane anchor subunit: SDHD (119934483).
* L-Threonine <=> 2-Oxobutanoate. L-Threonine <=> 2-Oxobutanoate + Ammonia (R00996, EC 4.3.1.19). Catalysed by threonine dehydratase: 119925646; L-serine/L-threonine ammonia-lyase: SDSL, SDS.
* Fe-coproporphyrin III <=> Coproporphyrin III. Fe-coproporphyrin III + 2 H+ <=> Coproporphyrin III + Fe2+ (R11329, EC 4.99.1.9). Catalysed by protoporphyrin/coproporphyrin ferrochelatase: FECH.
* Aminofructose 6-phosphate <=> Iminoerythrose 4-phosphate. Aminofructose 6-phosphate + D-Ribose 5-phosphate <=> Iminoerythrose 4-phosphate + Sedoheptulose 7-phosphate (R06590, EC 2.2.1.1). Catalysed by transketolase: TKTL1, TKT.
* Cadaverine <=> 5-Aminopentanal. Cadaverine + H2O + Oxygen <=> 5-Aminopentanal + Ammonia + Hydrogen peroxide (R06740, EC 1.4.3.21). Catalysed by primary-amine oxidase: 119934816.
* AMP <=> ADP. ADP + H2O <=> AMP + Orthophosphate (R00122, EC 3.6.1.5). Catalysed by apyrase: ENTPD1, ENTPD3, 119946567, 119946583.
* AMP <=> ADP. ATP + AMP <=> 2 ADP (R00127, EC 2.7.4.3). Catalysed by adenylate kinase: 119919791, AK5 (119926749), AK8 (119926957), AK1 (119927116), AK7 (119927404), AK4 (119933175), AK2 (119938214); adenylate kinase: AK6 (119944525); adenylate/nucleoside-diphosphate kinase: AK9.
* AMP <=> IMP. AMP + H2O <=> IMP + Ammonia (R00181, EC 3.5.4.6). Catalysed by AMP deaminase: AMPD2 (119930591), AMPD1 (119930775), AMPD3 (119943854).
* IMP <=> 1-(5'-Phosphoribosyl)-5-formamido-4-imidazolecarboxamide. IMP + H2O <=> 1-(5'-Phosphoribosyl)-5-formamido-4-imidazolecarboxamide (R01127, EC 3.5.4.10). Catalysed by phosphoribosylaminoimidazolecarboxamide formyltransferase / IMP cyclohydrolase: ATIC (119930840).
* IMP <=> Xanthosine 5'-phosphate. IMP + NAD+ + H2O <=> Xanthosine 5'-phosphate + NADH + H+ (R01130, EC 1.1.1.205). Catalysed by IMP dehydrogenase: IMPDH2 (119919622), IMPDH1 (119933326).
* Xanthosine 5'-phosphate <=> Xanthine. Xanthosine 5'-phosphate + Diphosphate <=> Xanthine + 5-Phospho-alpha-D-ribose 1-diphosphate (R02142, EC 2.4.2.8). Catalysed by hypoxanthine phosphoribosyltransferase: HPRT1 (119929803).
* Xanthosine 5'-phosphate <=> Xanthosine. Xanthosine 5'-phosphate + H2O <=> Xanthosine + Orthophosphate (R02719, EC 3.1.3.5). Catalysed by 5'-nucleotidase: 119932085, NT5DC4 (119934294), NT5C2 (119938037), NT5C1A (119938436), NT5M (119942510), 119944739; 5'-nucleotidase: NT5E (119940737).
* AMP <=> ADP. Nucleoside triphosphate + AMP <=> NDP + ADP (R00333, EC 2.7.4.10). Catalysed by nucleoside-triphosphate--adenylate kinase: AK3 (119947937).
* L-Asparagine <=> L-Aspartate. L-Asparagine + H2O <=> L-Aspartate + Ammonia (R00485, EC 3.5.1.1). Catalysed by L-asparaginase / beta-aspartyl-peptidase: ASRGL1 (119943463).
* Sulfate <=> Adenylyl sulfate. ATP + Sulfate <=> Diphosphate + Adenylyl sulfate (R00529, EC 2.7.7.4). Catalysed by 3'-phosphoadenosine 5'-phosphosulfate synthase: PAPSS2 (119925706), PAPSS1 (119935714).
* L-Asparagine <=> L-Aspartate. ATP + L-Aspartate + L-Glutamine + H2O <=> AMP + Diphosphate + L-Asparagine + L-Glutamate (R00578, EC 6.3.5.4). Catalysed by asparagine synthase (glutamine-hydrolysing): ASNS (119947150).
* N-Acetylornithine <=> L-Ornithine. N-Acetylornithine + H2O <=> Acetate + L-Ornithine (R00669, EC 3.5.1.14). Catalysed by aminoacylase: ACY1 (119949130).
* Ethanol <=> Acetaldehyde. Ethanol + NADP+ <=> Acetaldehyde + NADPH + H+ (R00746, EC 1.1.1.2). Catalysed by alcohol dehydrogenase (NADP+): AKR1A1 (119940156).
* Ethanol <=> Acetaldehyde. Ethanol + NAD+ <=> Acetaldehyde + NADH + H+ (R00754, EC 1.1.1.1). Catalysed by S-(hydroxymethyl)glutathione dehydrogenase / alcohol dehydrogenase: 119947646.
* 5-Phosphoribosylamine <=> 5-Phospho-alpha-D-ribose 1-diphosphate. 5-Phosphoribosylamine + Diphosphate + L-Glutamate <=> L-Glutamine + 5-Phospho-alpha-D-ribose 1-diphosphate + H2O (R01072, EC 2.4.2.14). Catalysed by amidophosphoribosyltransferase: PPAT (119947590).
* L-Leucine <=> 4-Methyl-2-oxopentanoate. L-Leucine + 2-Oxoglutarate <=> 4-Methyl-2-oxopentanoate + L-Glutamate (R01090, EC 2.6.1.42). Catalysed by branched-chain amino acid aminotransferase: BCAT2, BCAT1.
* Butanoyl-CoA <=> Crotonoyl-CoA. Butanoyl-CoA + FAD <=> FADH2 + Crotonoyl-CoA (R01175, EC 1.3.3.6, 1.3.8.1, 1.3.8.7). Catalysed by acyl-CoA oxidase: ACOX1, ACOX3; butyryl-CoA dehydrogenase: ACADS (119942723); acyl-CoA dehydrogenase: ACADM (119927245); short-chain 2-methylacyl-CoA dehydrogenase: ACADSB (119938104).
* alpha-D-Glucose <=> beta-D-Glucose (R01602, EC 5.1.3.3). Catalysed by aldose 1-epimerase: GALM (119931815).
* beta-D-Glucose <=> beta-D-Glucose 6-phosphate. ATP + beta-D-Glucose <=> ADP + beta-D-Glucose 6-phosphate (R01600, EC 2.7.1.1, 2.7.1.2). Catalysed by hexokinase: HK1, HKDC1, 119928684, HK3; glucokinase: GCK.
* beta-D-Glucose <=> beta-D-Glucose 6-phosphate. beta-D-Glucose + ADP <=> beta-D-Glucose 6-phosphate + AMP (R09086, EC 2.7.1.147). Catalysed by ADP-dependent glucokinase: ADPGK (119928278).
* alpha-D-Glucose <=> alpha-D-Glucose 6-phosphate. ATP + alpha-D-Glucose <=> ADP + alpha-D-Glucose 6-phosphate (R01786, EC 2.7.1.1, 2.7.1.2). Catalysed by hexokinase: HK1, HKDC1, 119928684, HK3; glucokinase: GCK.
* (S)-3-Hydroxybutanoyl-CoA <=> Acetoacetyl-CoA. (S)-3-Hydroxybutanoyl-CoA + NAD+ <=> Acetoacetyl-CoA + NADH + H+ (R01975, EC 1.1.1.35). Catalysed by 3-hydroxyacyl-CoA dehydrogenase: HADH (119935704); enoyl-CoA hydratase / 3-hydroxyacyl-CoA dehydrogenase / 3,2-trans-enoyl-CoA isomerase: EHHADH (119926025).
* 2-Hexaprenyl-3-methyl-5-hydroxy-6-methoxy-1,4-benzoquinone <=> Ubiquinone-6. 2-Hexaprenyl-3-methyl-5-hydroxy-6-methoxy-1,4-benzoquinone + S-Adenosyl-L-methionine <=> Ubiquinone-6 + S-Adenosyl-L-homocysteine (R02175, EC 2.1.1.64). Catalysed by polyprenyldihydroxybenzoate methyltransferase / 3-demethylubiquinol 3-O-methyltransferase: COQ3.
* Bilirubin <=> Bilirubin beta-diglucuronide. 2 UDP-glucuronate + Bilirubin <=> 2 UDP + Bilirubin beta-diglucuronide (R02389, EC 2.4.1.17). Catalysed by glucuronosyltransferase: 119930482.
* Bilirubin beta-diglucuronide <=> D-Urobilinogen. Bilirubin beta-diglucuronide + 2 H2O + 3 Reduced acceptor <=> D-Urobilinogen + 2 D-Glucuronate + 3 Acceptor (R04979, EC 3.2.1.31). Catalysed by beta-glucuronidase: GUSB (119939100).
* Bilirubin <=> Biliverdin. Bilirubin + NAD+ <=> Biliverdin + NADH + H+ (R02391, EC 1.3.1.24). Catalysed by biliverdin reductase: BLVRA (119940346); biliverdin reductase / flavin reductase: BLVRB (119946004).
* Bilirubin <=> Biliverdin. Bilirubin + NADP+ <=> Biliverdin + NADPH + H+ (R02393, EC 1.3.1.24). Catalysed by biliverdin reductase: BLVRA; biliverdin reductase / flavin reductase: BLVRB.
* Prunasin <=> Mandelonitrile. Prunasin + H2O <=> Mandelonitrile + D-Glucose (R02558, EC 3.2.1.21). Catalysed by beta-glucosidase: 119933013.
* Long-chain acyl-CoA <=> Long-chain fatty acid. Long-chain acyl-CoA + H2O <=> Long-chain fatty acid + CoA (R09450, EC 3.1.2.2). Catalysed by acyl-coenzyme A thioesterase 1/2/4: 119944627; acyl-coenzyme A thioesterase THEM4: THEM4 (119947101); acyl-coenzyme A thioesterase 7: ACOT7 (119928304); acyl-coenzyme A thioesterase THEM5: THEM5 (119947400).
* Long-chain acyl-CoA <=> Long-chain alcohol. Long-chain acyl-CoA + 2 NADPH + 2 H+ <=> Long-chain alcohol + 2 NADP+ + CoA (R10104, EC 1.2.1.84). Catalysed by alcohol-forming fatty acyl-CoA reductase: FAR2 (119922609), FAR1 (119943232).
* Prunasin <=> Amygdalin. Prunasin + D-Glucose <=> Amygdalin + H2O (R02985, EC 3.2.1.21). Catalysed by beta-glucosidase: 119933013.
* (S)-3-Hydroxybutanoyl-CoA <=> Crotonoyl-CoA. (S)-3-Hydroxybutanoyl-CoA <=> Crotonoyl-CoA + H2O (R03026, EC 4.2.1.17). Catalysed by enoyl-CoA hydratase: ECHS1 (119925727); enoyl-CoA hydratase / 3-hydroxyacyl-CoA dehydrogenase / 3,2-trans-enoyl-CoA isomerase: EHHADH; enoyl-CoA hydratase / long-chain 3-hydroxyacyl-CoA dehydrogenase: HADHA (119932326).
* (S)-2-Methylbutanoyl-CoA <=> 2-Methylbut-2-enoyl-CoA. (S)-2-Methylbutanoyl-CoA + Acceptor <=> 2-Methylbut-2-enoyl-CoA + Reduced acceptor (R03172, EC 1.3.8.1, 1.3.8.5, 1.3.8.7). Catalysed by butyryl-CoA dehydrogenase: ACADS; acyl-CoA dehydrogenase: ACADM; short-chain 2-methylacyl-CoA dehydrogenase: ACADSB.
* Links (S)-2-Methylbutanoyl-CoA and CoA. (S)-2-Methylbutanoyl-CoA + Enzyme N6-(dihydrolipoyl)lysine <=> CoA + [Dihydrolipoyllysine-residue (2-methylpropanoyl)transferase] S-(2-methylbutanoyl)dihydrolipoyllysine (R03174, EC 2.3.1.168). Catalysed by 2-oxoisovalerate dehydrogenase E2 component (dihydrolipoyl transacylase): DBT (119927297).
* Lathosterol <=> 5alpha-Cholest-8-en-3beta-ol (R03353, EC 5.3.3.5). Catalysed by cholestenol Delta-isomerase: EBP.
* Calcidiol <=> Vitamin D3. Calcidiol + [Oxidized NADPH---hemoprotein reductase] + H2O <=> Vitamin D3 + [Reduced NADPH---hemoprotein reductase] + Oxygen (R03611, EC 1.14.14.24). Catalysed by vitamin D 25-hydroxylase: 119944132.
* 5-Phosphoribosylamine <=> 5'-Phosphoribosylglycinamide. ATP + 5-Phosphoribosylamine + Glycine <=> ADP + Orthophosphate + 5'-Phosphoribosylglycinamide (R04144, EC 6.3.4.13). Catalysed by phosphoribosylamine--glycine ligase / phosphoribosylglycinamide formyltransferase / phosphoribosylformylglycinamidine cyclo-ligase: GART (119945141).
* 5'-Phosphoribosylglycinamide <=> 5'-Phosphoribosyl-N-formylglycinamide. 10-Formyltetrahydrofolate + 5'-Phosphoribosylglycinamide <=> Tetrahydrofolate + 5'-Phosphoribosyl-N-formylglycinamide (R04325, EC 2.1.2.2). Catalysed by phosphoribosylamine--glycine ligase / phosphoribosylglycinamide formyltransferase / phosphoribosylformylglycinamidine cyclo-ligase: GART.
* 5'-Phosphoribosyl-N-formylglycinamide <=> 2-(Formamido)-N1-(5'-phosphoribosyl)acetamidine. ATP + 5'-Phosphoribosyl-N-formylglycinamide + L-Glutamine + H2O <=> ADP + Orthophosphate + 2-(Formamido)-N1-(5'-phosphoribosyl)acetamidine + L-Glutamate (R04463, EC 6.3.5.3). Catalysed by phosphoribosylformylglycinamidine synthase: PFAS (119947322).
* 2-(Formamido)-N1-(5'-phosphoribosyl)acetamidine <=> Aminoimidazole ribotide. ATP + 2-(Formamido)-N1-(5'-phosphoribosyl)acetamidine <=> ADP + Orthophosphate + Aminoimidazole ribotide (R04208, EC 6.3.3.1). Catalysed by phosphoribosylamine--glycine ligase / phosphoribosylglycinamide formyltransferase / phosphoribosylformylglycinamidine cyclo-ligase: GART.
* 1-(5-Phospho-D-ribosyl)-5-amino-4-imidazolecarboxylate <=> Aminoimidazole ribotide. 1-(5-Phospho-D-ribosyl)-5-amino-4-imidazolecarboxylate <=> Aminoimidazole ribotide + CO2 (R04209, EC 4.1.1.21). Catalysed by phosphoribosylaminoimidazole carboxylase / phosphoribosylaminoimidazole-succinocarboxamide synthase: 119947589.
* 1-(5-Phospho-D-ribosyl)-5-amino-4-imidazolecarboxylate <=> 1-(5'-Phosphoribosyl)-5-amino-4-(N-succinocarboxamide)-imidazole. ATP + 1-(5-Phospho-D-ribosyl)-5-amino-4-imidazolecarboxylate + L-Aspartate <=> ADP + Orthophosphate + 1-(5'-Phosphoribosyl)-5-amino-4-(N-succinocarboxamide)-imidazole (R04591, EC 6.3.2.6). Catalysed by phosphoribosylaminoimidazole carboxylase / phosphoribosylaminoimidazole-succinocarboxamide synthase: 119947589.
* 1-(5'-Phosphoribosyl)-5-amino-4-(N-succinocarboxamide)-imidazole <=> 1-(5'-Phosphoribosyl)-5-amino-4-imidazolecarboxamide. 1-(5'-Phosphoribosyl)-5-amino-4-(N-succinocarboxamide)-imidazole <=> Fumarate + 1-(5'-Phosphoribosyl)-5-amino-4-imidazolecarboxamide (R04559, EC 4.3.2.2). Catalysed by adenylosuccinate lyase: ADSL (119937110).
* 1-(5'-Phosphoribosyl)-5-amino-4-imidazolecarboxamide <=> 1-(5'-Phosphoribosyl)-5-formamido-4-imidazolecarboxamide. 10-Formyltetrahydrofolate + 1-(5'-Phosphoribosyl)-5-amino-4-imidazolecarboxamide <=> Tetrahydrofolate + 1-(5'-Phosphoribosyl)-5-formamido-4-imidazolecarboxamide (R04560, EC 2.1.2.3). Catalysed by phosphoribosylaminoimidazolecarboxamide formyltransferase / IMP cyclohydrolase: ATIC.
* (2S,3S)-3-Hydroxy-2-methylbutanoyl-CoA <=> 2-Methylacetoacetyl-CoA. (2S,3S)-3-Hydroxy-2-methylbutanoyl-CoA + NAD+ <=> 2-Methylacetoacetyl-CoA + NADH + H+ (R04203, EC 1.1.1.178, 1.1.1.35). Catalysed by 3-hydroxyacyl-CoA dehydrogenase: HADH; enoyl-CoA hydratase / 3-hydroxyacyl-CoA dehydrogenase / 3,2-trans-enoyl-CoA isomerase: EHHADH; 3-hydroxyacyl-CoA dehydrogenase / 3-hydroxy-2-methylbutyryl-CoA dehydrogenase: HSD17B10 (119929856).
* (2S,3S)-3-Hydroxy-2-methylbutanoyl-CoA <=> 2-Methylbut-2-enoyl-CoA. (2S,3S)-3-Hydroxy-2-methylbutanoyl-CoA <=> 2-Methylbut-2-enoyl-CoA + H2O (R04204, EC 4.2.1.17). Catalysed by enoyl-CoA hydratase: ECHS1; enoyl-CoA hydratase / 3-hydroxyacyl-CoA dehydrogenase / 3,2-trans-enoyl-CoA isomerase: EHHADH; enoyl-CoA hydratase / long-chain 3-hydroxyacyl-CoA dehydrogenase: HADHA.
* Lathosterol <=> 7-Dehydrocholesterol. Lathosterol + 2 Ferrocytochrome b5 + Oxygen + 2 H+ <=> 7-Dehydrocholesterol + 2 Ferricytochrome b5 + 2 H2O (R07215, EC 1.14.19.20). Catalysed by Delta7-sterol 5-desaturase: SC5D.
* 1,7-Dimethylxanthine <=> 5-Acetylamino-6-formylamino-3-methyluracil (R07940, EC 2.3.1.5). Catalysed by arylamine N-acetyltransferase: 119934774.
* 1,7-Dimethylxanthine <=> 1,7-Dimethyluric acid. 1,7-Dimethylxanthine + Oxygen + H2O <=> 1,7-Dimethyluric acid + Hydrogen peroxide (R07977, EC 1.17.3.2). Catalysed by xanthine dehydrogenase/oxidase: 119919573, 119919574, 119919841.
* alpha-D-Glucose <=> alpha-D-Glucose 6-phosphate. alpha-D-Glucose + ADP <=> alpha-D-Glucose 6-phosphate + AMP (R09085, EC 2.7.1.147). Catalysed by ADP-dependent glucokinase: ADPGK.
* Very-long-chain (3R)-3-hydroxyacyl-CoA <=> Very-long-chain 3-oxoacyl-CoA. Very-long-chain (3R)-3-hydroxyacyl-CoA + NADP+ <=> Very-long-chain 3-oxoacyl-CoA + NADPH + H+ (R10826, EC 1.1.1.330). Catalysed by 17beta-estradiol 17-dehydrogenase / very-long-chain 3-oxoacyl-CoA reductase: HSD17B12 (119943485).
* Very-long-chain (3R)-3-hydroxyacyl-CoA <=> Very-long-chain trans-2,3-dehydroacyl-CoA. Very-long-chain (3R)-3-hydroxyacyl-CoA <=> Very-long-chain trans-2,3-dehydroacyl-CoA + H2O (R10827, EC 4.2.1.134). Catalysed by very-long-chain (3R)-3-hydroxyacyl-CoA dehydratase: HACD2 (119928748), HACD1 (119936220), HACD3 (119945777), HACD4 (119949098).
* Very-long-chain trans-2,3-dehydroacyl-CoA <=> Very-long-chain acyl-CoA. Very-long-chain acyl-CoA + NADP+ <=> Very-long-chain trans-2,3-dehydroacyl-CoA + NADPH + H+ (R10828, EC 1.3.1.93). Catalysed by very-long-chain enoyl-CoA reductase: 119926671, TECR (119950169).
* UDP-glucose <=> D-Glucose 1-phosphate. UDP-glucose + H2O <=> UMP + D-Glucose 1-phosphate (R00287, EC 3.6.1.9). Catalysed by ectonucleotide pyrophosphatase/phosphodiesterase family member 1/3: ENPP1 (119940423), ENPP3 (119947751).
* UDP-glucose <=> D-Glucose 1-phosphate. UTP + D-Glucose 1-phosphate <=> Diphosphate + UDP-glucose (R00289, EC 2.7.7.9). Catalysed by UTP--glucose-1-phosphate uridylyltransferase: UGP2 (119932245).
* UDP-glucose <=> Amylose. UDP-glucose + Amylose <=> UDP + Amylose (R00292, EC 2.4.1.11). Catalysed by glycogen synthase: GYS1 (119933195), GYS2 (119948316); glycogenin: GYG1 (119929885), GYG2 (119937479).
* D-Fructose <=> D-Fructose 6-phosphate. ATP + D-Fructose <=> ADP + D-Fructose 6-phosphate (R00760, EC 2.7.1.1). Catalysed by hexokinase: HK1, HKDC1, 119928684, HK3.
* Sucrose <=> D-Fructose. Sucrose + H2O <=> D-Fructose + D-Glucose (R00801, EC 3.2.1.10, 3.2.1.20, 3.2.1.48). Catalysed by alpha-glucosidase: 119943922; sucrase-isomaltase: SI (119925704); lysosomal alpha-glucosidase: GAA (119921961), 119942223; neutral alpha-glucosidase C: GANC (119920971).
* (S)-3-Methyl-2-oxopentanoic acid + Enzyme N6-(lipoyl)lysine <=> [Dihydrolipoyllysine-residue (2-methylpropanoyl)transferase] S-(2-methylbutanoyl)dihydrolipoyllysine + CO2 (R04225, EC 1.2.4.4). Catalysed by 2-oxoisovalerate dehydrogenase E1 component subunit alpha: BCKDHA (119946204); 2-oxoisovalerate dehydrogenase E1 component subunit beta: BCKDHB (119940773).
* Episterol + 2 Ferrocytochrome b5 + Oxygen + 2 H+ <=> 5,7,24(28)-Ergostatrienol + 2 Ferricytochrome b5 + 2 H2O (R07505). Catalysed by Delta7-sterol 5-desaturase: SC5D.
* Enzyme N6-(dihydrolipoyl)lysine + NAD+ <=> Enzyme N6-(lipoyl)lysine + NADH + H+ (R07618, EC 1.8.1.4). Catalysed by dihydrolipoyl dehydrogenase: DLD.

## Other genes on the map
* PDHX (119943802): dihydrolipoamide dehydrogenase-binding protein of pyruvate dehydrogenase complex [K13997]
* 119931393: Golgi-resident PAP phosphatase [K15759; EC 3.1.3.7]
* BPNT2 (119945417): Golgi-resident PAP phosphatase [K15759; EC 3.1.3.7]

## Modules complete in this genome
* C10-C20 isoprenoid biosynthesis, non-plant eukaryotes (M00367)
* C5 isoprenoid biosynthesis, mevalonate pathway (M00095)
